COA SYNTHESIS in Veillonella dispar ATCC 17748
Subsystem of Veillonella dispar ATCC 17748 (cgj-tang/MAMBO_MCMC_run), a genome-scale metabolic model of Veillonella dispar ATCC 17748. It holds 4 reactions and 4 genes.
The model file names no subsystems; reactions are grouped by the subsystem or pathway that their identifiers have in BiGG, VMH, KEGG or MetaCyc, so a group may be only a fragment of its pathway.

1. 2 dehydropantoate formaldehyde lyase 3 methyl 2 oxobutanoate forming
   2-Dehydropantoate ⇌ 3-methyl-2-oxobutanoate + formaldehyde  (cytosol)
   Genes: g.2193.peg.731

2. 2 dehydropantoate 2 reductase, EC 1.1.1.169
   2-Dehydropantoate + proton + Nicotinamide adenine dinucleotide phosphate - reduced ⇌ Nicotinamide adenine dinucleotide phosphate + (R)-Pantoate  (cytosol)
   Genes: g.2193.peg.1006

3. Phosphopantetheine adenylyltransferase (EC 2.7.7.3)
   ATP + proton + Pantetheine 4'-phosphate → Dephospho-CoA + Diphosphate  (cytosol)
   Genes: 546273.3.peg.266

4. (R)-4-Phosphopantothenate:L-cysteine ligase EC:6.3.2.5
   D-4'-Phosphopantothenate + CTP + L-cysteine → N-((R)-4-Phosphopantothenoyl)-L-cysteine + CMP + proton + Diphosphate  (cytosol)
   Genes: g.2193.peg.1382